Vitamin B6 metabolism in Peptococcaceae bacterium CEB3
Subsystem of 999898.0 (lanl/friendlyNets), a genome-scale metabolic model of Peptococcaceae bacterium CEB3. It holds 6 reactions and 7 genes.
The model file names no subsystems; reactions are grouped by the subsystem or pathway that their identifiers have in BiGG, VMH, KEGG or MetaCyc, so a group may be only a fragment of its pathway.

1. Pyridoxamine-5'-phosphate:oxygen oxidoreductase (deaminating) (rxn00208_c0), EC 1.4.3.5
   Pyridoxamine phosphate + H2O + O2 => Pyridoxal phosphate + NH3 + H2O2  (cytosol)
   Genes: WP_047828171.1

2. NAD-dependent threonine 4-phosphate dehydrogenase (rxn03951_c0), EC 1.1.1.262
   4-(Phosphonooxy)-threonine + NAD <=> 2-Amino-3-oxo-4-phosphonooxybutyrate + NADH + H+  (cytosol)
   Genes: WP_053060751.1 or WP_047829954.1

3. O-Phospho-4-hydroxy-L-threonine phospho-lyase (adding water) (rxn03446_c0), EC 4.2.3.1
   H2O + 4-(Phosphonooxy)-threonine => 4-Hydroxy-L-threonine + Phosphate  (cytosol)
   Genes: WP_047830410.1

4. Pyridoxal 5-phosphate synthase (rxn05144_c0)
   L-Glutamine + Glyceraldehyde3-phosphate + D-Ribulose5-phosphate => 3 H2O + Phosphate + Pyridoxal phosphate + L-Glutamate + H+  (cytosol)
   Genes: WP_047828687.1 or WP_047828688.1

5. O-Phospho-4-hydroxy-L-threonine:2-oxoglutarate aminotransferase (rxn03445_c0), EC 2.6.1.52
   2-Oxoglutarate + 4-(Phosphonooxy)-threonine <=> 2-Oxo-3-hydroxy-4-phosphobutanoate + L-Glutamate  (cytosol)
   Genes: WP_047831201.1

6. Pyridoxine 5-phosphate:oxygen oxidoreductase (deaminating) (rxn00209_c0), EC 1.4.3.5
   Pyridoxine phosphate + O2 => Pyridoxal phosphate + H2O2  (cytosol)
   Genes: WP_047828171.1

Genes: WP_047828171.1, WP_053060751.1, WP_047829954.1, WP_047830410.1, WP_047828687.1, WP_047828688.1, WP_047831201.1